Generated by homology with MetaCyc database (JunGeng/Microbiota-D3): purine deoxyribonucleosides salvage
Organism: Bilophila wadsworthia ATCC 49260
3 reactions and 3 genes.

- ATP + dGMP <-> ADP + dGDP in the system. dGMP kinase;deoxyguanylate kinase (EC 2.7.4.13, 2.7.4.12), encoded by WP_029436603.1.
- ATP + dGDP -> ADP + dGTP in the system. dGDP kinase (EC 2.7.4.6), encoded by ndk [WP_005026617.1] or WP_029434915.1.
- ATP + dADP -> ADP + dATP in the system. dADP kinase (EC 2.7.4.6), encoded by ndk [WP_005026617.1].